Propanoate metabolism in an organism or community that the file does not name
Subsystem of SRR9206338.asm1 (Gibbons-Lab/2021_microbiome_course_data), a genome-scale metabolic model of an organism or community that the file does not name. It holds 4 reactions and 2 genes.
The model file names no subsystems; reactions are grouped by the subsystem or pathway that their identifiers have in BiGG, VMH, KEGG or MetaCyc, so a group may be only a fragment of its pathway.

1. Acetyl-CoA synthase (propionate) (ACS2), EC 6.2.1.17
   ATP + Coenzyme A + Propionate (n-C3:0) => AMP + Propanoyl-CoA + Diphosphate  (cytosol)
   Genes: k141_3_50

2. PACPT_1
   Coenzyme A + Propionyladenylate <=> AMP + Propanoyl-CoA  (cytosol)
   Genes: k141_3_50

3. Propionyl-CoA carboxylase (PPCOAC), EC 6.4.1.3
   ATP + Bicarbonate + Propanoyl-CoA => ADP + H+ + (S)-Methylmalonyl-CoA + Phosphate  (cytosol)
   Genes: k141_69_3

4. APAT_1
   ATP + Propionate (n-C3:0) <=> Propionyladenylate + Diphosphate  (cytosol)
   Genes: k141_3_50